miCZ_H (jdtibochab/sensitivityAnalysis): Transport, glyoxysome
Organism: an organism or community that the file does not name
32 reactions and 14 genes.

1. 2-Phosphoglycolate transport via passive diffusion, glyoxysomal (2PGLYCtx)
   2-Phosphoglycolate [glyoxysome] <=> 2-Phosphoglycolate [cytoplasm]

2. 3-Phospho-D-glycerate transport, glycosome to cytosol (3PGtx)
   3-Phospho-D-glycerate [glyoxysome] <=> 3-Phospho-D-glycerate [cytoplasm]

3. Acetyl-CoA:CoA antiporter, glyoxysomal (ACCOAtx)
   Acetyl-CoA [cytoplasm] + CoA [glyoxysome] <=> Acetyl-CoA [glyoxysome] + CoA [cytoplasm]
   Genes: maker_Scaffold_645-augustus-gene-0.44
   Note: Homology with the transporter of acetyl-CoA:CoA antiporter 1, ACATN/ACATN1 (SLC33A1) of Homo sapiens

4. Asparagine/H+ symporter, glyoxysomal (ASNtx)
   L-Asparagine [cytoplasm] + H+ [cytoplasm] <=> L-Asparagine [glyoxysome] + 2 H+ [glyoxysome]
   Genes: maker_Scaffold_1280-augustus-gene-0.132
   Note: Homology with the vacuolar amino acid transporter AVT1

5. Amino acid transporter (asp-L), glyoxysomal (ASPtx)
   L-Aspartate [glyoxysome] + H+ [glyoxysome] <=> L-Aspartate [cytoplasm] + H+ [cytoplasm]
   Genes: maker_Scaffold_313-snap-gene-0.153
   Note: The uptake of amino acids into chloroplast is required to allow protein biosynthesis, unfortunately, relatively little is known about amino acids transporters of algae mitochondria and chloroplast

6. citrate transport, glyoxysome (CITx)
   Citrate [cytoplasm] <=> Citrate [glyoxysome]
   Note: Transport of dicarboxilates and dicarboxilates had been studied in plants, they can in involve in the transport of malate, oxaloacetate succinate, as well as phosphate, sulfate and thiosulfate at hight rates

7. CO2 peroxisomal transport (CO2tx)
   CO2 [cytoplasm] <=> CO2 [glyoxysome]
   Note: CO2 crosses the cytoplasmic membrane as well as the chloroplast envelope of C. vulgaris is free CO2, and that free CO2 in the suspending medium is mostly transported to the stroma by simple diffusion.

8. CoA transport, glyxosyome (COA(h)tx)
   CoA [cytoplasm] + H+ [cytoplasm] <=> CoA [glyoxysome] + H+ [glyoxysome]

9. fatty acyl-CoA peroxisomal transport via ABC system (16:0) (FA160COAabcp)
   ATP [cytoplasm] + H2O [cytoplasm] + Palmitoyl-CoA (n-C16:0CoA) [cytoplasm] => ADP [cytoplasm] + H+ [cytoplasm] + Phosphate [cytoplasm] + Palmitoyl-CoA (n-C16:0CoA) [glyoxysome]
   Genes: maker_Scaffold_1263-augustus-gene-0.20
   Note: Fatty acids biosynthesis is predominantly localized in chloroplasts, the precursors need to be transported from the cytoplasm to chloroplast, some transporters had beed studied in plants

10. fatty acyl-CoA peroxisomal transport via ABC system (4:0) (FA40COAabcp)
   ATP [cytoplasm] + Butanoyl-CoA [glyoxysome] + H2O [cytoplasm] => ADP [cytoplasm] + Butanoyl-CoA [cytoplasm] + H+ [cytoplasm] + Phosphate [cytoplasm]
   Note: Fatty acids biosynthesis is predominantly localized in chloroplasts, the precursors need to be transported from the cytoplasm to chloroplast, some transporters had beed studied in plants

11. formate transport out via proton symport, glyoxysomal (FORtxi)
   Formate [glyoxysome] + H+ [glyoxysome] => Formate [cytoplasm] + H+ [cytoplasm]
   Genes: maker_Scaffold_134-augustus-gene-0.162

12. glyoxylate transport, peroxisomal (GLXtx)
   Glyoxylate [cytoplasm] <=> Glyoxylate [glyoxysome]

13. H2O transport, peroxisomal (H2Otx)
   H2O [cytoplasm] <=> H2O [glyoxysome]
   Genes: maker_Scaffold_899-augustus-gene-0.126
   Note: Homology with a tonoplast intrinsic protein of Pisum sativum

14. NADH transport, glyoxysome (NADH(h)tx)
   H+ [cytoplasm] + NADH [cytoplasm] <=> H+ [glyoxysome] + NADH [glyoxysome]

15. nad transport, glycosomal (NADtx)
   NAD+ [glyoxysome] <=> NAD+ [cytoplasm]

16. Ammonium transporter, glyoxysomal (NH4tx)
   Ammonium [cytoplasm] <=> Ammonium [glyoxysome]
   Genes: (maker_Scaffold_243-snap-gene-0.260) or (maker_Scaffold_361-snap-gene-0.81) or (maker_Scaffold_243-snap-gene-0.260)
   Note: NH4 diffuses between the organelles. Homology with Voltage and (possibly) ATP-gated Cl- channel, ClC-1 of Homo sapiens

17. O2 transport glycosome (O2tx)
   O2 [cytoplasm] <=> O2 [glyoxysome]
   Note: The diffusion of O2 between organelles is assumed in green algae

18. phosphate peroxisomal transport via proton symport (PItx)
   H+ [cytoplasm] + Phosphate [cytoplasm] <=> H+ [glyoxysome] + Phosphate [glyoxysome]
   Genes: (maker_Scaffold_708-augustus-gene-0.102) or (genemark_Scaffold_132-abinit-gene-0.10) or (maker_Scaffold_210-snap-gene-0.15)
   Note: Pi transport inside the cell has been studied in plants, localization studies found H+-dependent Pi transpoters like PHT2.1

19. 10-Formyltetrahydrofolate glyoxysomal transport via diffusion (10FTHFtx)
   10-Formyltetrahydrofolate [cytoplasm] <=> 10-Formyltetrahydrofolate [glyoxysome]
   Note: The one carbon metabolites are involve in different pathways, the FBT ans FOLT1 transporters had been described in plant ans E. coli

20. Acetoacetate transport via diffusion, glyoxysome (ACACtx)
   Acetoacetate [cytoplasm] <=> Acetoacetate [glyoxysome]

21. acetaldehyde transport via diffusion, glyoxysome (ACALDtx)
   Acetaldehyde [cytoplasm] <=> Acetaldehyde [glyoxysome]

22. Neutral amino acid transporter (ala-L), glyoxysomal (ALANA1tx)
   L-Alanine [cytoplasm] + Sodium [cytoplasm] <=> L-Alanine [glyoxysome] + Sodium [glyoxysome]
   Genes: genemark_Scaffold_243-abinit-gene-0.28
   Note: The uptake of amino acids into chloroplast is required to allow protein biosynthesis, unfortunately, relatively little is known about amino acids transporters of algae mitochondria and chloroplast, the uptake is by the proline transport system

23. Amino acid transporter (ala-L), glyoxysomal (ALAtx)
   L-Alanine [cytoplasm] + H+ [cytoplasm] <=> L-Alanine [glyoxysome] + H+ [glyoxysome]
   Genes: maker_Scaffold_97-snap-gene-0.144
   Note: The uptake of amino acids into chloroplast is required to allow protein biosynthesis, unfortunately, relatively little is known about amino acids transporters of algae mitochondria and chloroplast, the uptake is by the proline transport system

24. ethanol transport via diffusion, glyoxysome (ETOHtx)
   Ethanol [cytoplasm] <=> Ethanol [glyoxysome]

25. FADH2 transport, glyoxysome (FADH2tx)
   FADH2 [cytoplasm] <=> FADH2 [glyoxysome]

26. FAD transport by free diffusion, glyoxysome (FADtx)
   FAD [cytoplasm] <=> FAD [glyoxysome]

27. glycolate transport, glyoxysome (GLYCLTtx)
   Glycolate [cytoplasm] <=> Glycolate [glyoxysome]

28. Amino acid transporter (gly), glyoxysomal (GLYtx)
   Glycine [cytoplasm] + H+ [cytoplasm] <=> Glycine [glyoxysome] + H+ [glyoxysome]
   Genes: maker_Scaffold_97-snap-gene-0.144
   Note: The uptake of amino acids into chloroplast is required to allow protein biosynthesis, homology with Amino acid transporter, AAT1 of Arabidopsis thaliana, unfortunately, relatively little is known about amino acids transporters of algae mitochondria and chloroplast

29. hydrogen peroxide transport via diffusion, glyoxysome (H2O2tx)
   Hydrogen peroxide [cytoplasm] <=> Hydrogen peroxide [glyoxysome]

30. 5,10-Methenyltetrahydrofolate uptake carrier, glyoxysome (METHFtx)
   5,10-Methenyltetrahydrofolate [cytoplasm] <=> H+ [glyoxysome] + 5,10-Methenyltetrahydrofolate [glyoxysome]
   Genes: maker_Scaffold_300-augustus-gene-0.50
   Note: The one carbon metabolites are involve in different pathways, the FBT ans FOLT1 transporters had been described in plant ans E. coli

31. NADPH transport, glyoxysome (NADPHtx)
   NADPH [cytoplasm] <=> NADPH [glyoxysome]

32. NADP transport, glyoxysome (NADPtx)
   NADP+ [cytoplasm] <=> NADP+ [glyoxysome]